# Microbial metabolism in diverse environments - Pseudomonas phytophila (part 2 of 2)
KEGG pathway ppao01120
Organism: Pseudomonas phytophila (Prokaryotes > Bacteria > other Gammaproteobacteria > Pseudomonas)
Genes are placed on KEGG's reference pathway by orthology. The organism may not use every step.

Further reactions:
- L-Glutamate <=> L-Glutamyl-tRNA(Glu). tRNA(Glu) + L-Glutamate + ATP <=> L-Glutamyl-tRNA(Glu) + Diphosphate + AMP (R05578, EC 6.1.1.17). Catalysed by glutamyl-tRNA synthetase: gltX (K3169_18925).
- L-Glutamyl-tRNA(Glu) <=> (S)-4-Amino-5-oxopentanoate. L-Glutamyl-tRNA(Glu) + NADPH + H+ <=> (S)-4-Amino-5-oxopentanoate + tRNA(Glu) + NADP+ (R04109, EC 1.2.1.70). Catalysed by glutamyl-tRNA reductase: hemA (K3169_24220).
- (S)-4-Amino-5-oxopentanoate <=> 5-Aminolevulinate. 5-Aminolevulinate <=> (S)-4-Amino-5-oxopentanoate (R02272, EC 5.4.3.8). Catalysed by glutamate-1-semialdehyde 2,1-aminomutase: hemL (K3169_26535).
- 5-Aminolevulinate <=> Porphobilinogen. 2 5-Aminolevulinate <=> Porphobilinogen + 2 H2O (R00036, EC 4.2.1.24). Catalysed by porphobilinogen synthase: hemB (K3169_28390).
- Porphobilinogen <=> Hydroxymethylbilane. 4 Porphobilinogen + H2O <=> Hydroxymethylbilane + 4 Ammonia (R00084, EC 2.5.1.61). Catalysed by hydroxymethylbilane synthase: hemC (K3169_00540).
- Hydroxymethylbilane <=> Uroporphyrinogen III. Hydroxymethylbilane <=> Uroporphyrinogen III + H2O (R03165, EC 4.2.1.75). Catalysed by uroporphyrinogen-III synthase: K3169_00545.
- Uroporphyrinogen III <=> Precorrin 2. 2 S-Adenosyl-L-methionine + Uroporphyrinogen III <=> 2 S-Adenosyl-L-homocysteine + Precorrin 2 (R03194, EC 2.1.1.107). Catalysed by uroporphyrin-III C-methyltransferase / precorrin-2 dehydrogenase / sirohydrochlorin ferrochelatase: cysG (K3169_19800); uroporphyrin-III C-methyltransferase: cobA (K3169_12385); uroporphyrin-III C-methyltransferase: K3169_00550.
- Precorrin 2 <=> Sirohydrochlorin. Precorrin 2 + NAD+ <=> Sirohydrochlorin + NADH + H+ (R03947, EC 1.3.1.76). Catalysed by uroporphyrin-III C-methyltransferase / precorrin-2 dehydrogenase / sirohydrochlorin ferrochelatase: cysG.
- Isocitrate <=> Glyoxylate. Isocitrate <=> Succinate + Glyoxylate (R00479, EC 4.1.3.1). Catalysed by isocitrate/methylisocitrate lyase: aceA.
- 3-Phospho-D-glycerate <=> 3-Phosphonooxypyruvate. 3-Phospho-D-glycerate + NAD+ <=> 3-Phosphonooxypyruvate + NADH + H+ (R01513, EC 1.1.1.95). Catalysed by D-3-phosphoglycerate dehydrogenase / 2-oxoglutarate reductase: serA (K3169_02255), K3169_17085.
- D-Glyceraldehyde 3-phosphate <=> 3-Phospho-D-glycerate. D-Glyceraldehyde 3-phosphate + NADP+ + H2O <=> 3-Phospho-D-glycerate + NADPH + H+ (R01058, EC 1.2.1.9). Catalysed by glyceraldehyde-3-phosphate dehydrogenase (NADP+): K3169_13330.
- D-Ribose 5-phosphate <=> 5-Phospho-alpha-D-ribose 1-diphosphate. ATP + D-Ribose 5-phosphate <=> AMP + 5-Phospho-alpha-D-ribose 1-diphosphate (R01049, EC 2.7.6.1). Catalysed by ribose-phosphate pyrophosphokinase: K3169_24245.
- D-Lysine <=> 6-Amino-2-oxohexanoate. D-Lysine + 2-Oxo acid <=> 6-Amino-2-oxohexanoate + D-Amino acid (R02851, EC 2.6.1.21). Catalysed by D-alanine transaminase: K3169_19455.
- L-Serine <=> O-Acetyl-L-serine. L-Serine + Acetyl-CoA <=> O-Acetyl-L-serine + CoA (R00586, EC 2.3.1.30). Catalysed by serine O-acetyltransferase: K3169_01430, cysE (K3169_07365), K3169_13065.
- L-Serine <=> 5,10-Methylenetetrahydromethanopterin. L-Serine + 5,6,7,8-Tetrahydromethanopterin <=> 5,10-Methylenetetrahydromethanopterin + Glycine + H2O (R09099, EC 2.1.2.1). Catalysed by glycine hydroxymethyltransferase: K3169_02500, K3169_04385.
- 2-Phospho-D-glycerate <=> 3-Phospho-D-glycerate (R01518, EC 5.4.2.12). Catalysed by 2,3-bisphosphoglycerate-independent phosphoglycerate mutase: gpmI (K3169_02100).
- alpha-D-Glucose 6-phosphate <=> beta-D-Fructose 6-phosphate (R02740, EC 5.3.1.9). Catalysed by glucose-6-phosphate isomerase: pgi.
- Homogentisate <=> 4-Maleylacetoacetate. Homogentisate + Oxygen <=> 4-Maleylacetoacetate (R02519, EC 1.13.11.5). Catalysed by homogentisate 1,2-dioxygenase: hmgA (K3169_11330).
- 4-Maleylacetoacetate <=> 4-Fumarylacetoacetate (R03181, EC 5.2.1.2). Catalysed by maleylacetoacetate isomerase: maiA (K3169_11315).
- 4-Hydroxybenzoate <=> Phenol. 4-Hydroxybenzoate <=> Phenol + CO2 (R01238, EC 4.1.1.61). Catalysed by flavin prenyltransferase: ubiX (K3169_26725).
- 3,4-Dihydroxybenzoate <=> 3-Carboxy-cis,cis-muconate. 3,4-Dihydroxybenzoate + Oxygen <=> 3-Carboxy-cis,cis-muconate (R01631, EC 1.13.11.3). Catalysed by protocatechuate 3,4-dioxygenase, alpha subunit: pcaG (K3169_18990); protocatechuate 3,4-dioxygenase, beta subunit: pcaH (K3169_18995).
- 4-Hydroxybenzoate <=> 3,4-Dihydroxybenzoate. 4-Hydroxybenzoate + Oxygen + NADPH + H+ <=> 3,4-Dihydroxybenzoate + NADP+ + H2O (R01298, EC 1.14.13.2). Catalysed by p-hydroxybenzoate 3-monooxygenase: pobA (K3169_19010).
- 4-Hydroxybenzoate <=> 4-Hydroxybenzoyl-CoA. 4-Hydroxybenzoyl-CoA + H2O <=> 4-Hydroxybenzoate + CoA (R01301, EC 3.1.2.23). Catalysed by 4-hydroxybenzoyl-CoA thioesterase: ybgC (K3169_08330).
- Formaldehyde <=> Formate. Formaldehyde + NAD+ + H2O <=> Formate + NADH + H+ (R00604, EC 1.2.1.46). Catalysed by glutathione-independent formaldehyde dehydrogenase: fdhA (K3169_02470).
- S-(Hydroxymethyl)glutathione <=> S-Formylglutathione. S-(Hydroxymethyl)glutathione + NAD+ <=> S-Formylglutathione + NADH + H+ (R06983, EC 1.1.1.284). Catalysed by S-(hydroxymethyl)glutathione dehydrogenase / alcohol dehydrogenase: K3169_08110.
- S-Formylglutathione <=> Formate. S-Formylglutathione + H2O <=> Formate + Glutathione (R00527, EC 3.1.2.12). Catalysed by S-formylglutathione hydrolase: fghA (K3169_08115).
- Methylamine <=> N-Methyl-L-glutamate. Methylamine + L-Glutamate <=> Ammonia + N-Methyl-L-glutamate (R01586, EC 2.1.1.21). Catalysed by methylamine---glutamate N-methyltransferase subunit A: K3169_19190; methylamine---glutamate N-methyltransferase subunit B: K3169_19185; methylamine---glutamate N-methyltransferase subunit C: K3169_19180.
- D-Gluconic acid <=> 6-Phospho-D-gluconate. ATP + D-Gluconic acid <=> ADP + 6-Phospho-D-gluconate (R01737, EC 2.7.1.12). Catalysed by gluconokinase: K3169_11690.
- D-Gluconic acid <=> 2-Keto-D-gluconic acid. D-Gluconic acid + NADP+ <=> 2-Keto-D-gluconic acid + NADPH + H+ (R01739, EC 1.1.1.215). Catalysed by glyoxylate/hydroxypyruvate/2-ketogluconate reductase: K3169_23755.
- D-Gluconic acid <=> 2-Keto-D-gluconic acid. D-Gluconic acid + FAD <=> 2-Keto-D-gluconic acid + FADH2 (R01741, EC 1.1.99.3). Catalysed by gluconate 2-dehydrogenase alpha chain: K3169_18130, K3169_24415; gluconate 2-dehydrogenase gamma chain: K3169_18125, K3169_24410; gluconate 2-dehydrogenase (acceptor) , cytochrome c subunit: K3169_24420.
- L-Aspartate 4-semialdehyde <=> (2S,4S)-4-Hydroxy-2,3,4,5-tetrahydrodipicolinate. L-Aspartate 4-semialdehyde + Pyruvate <=> (2S,4S)-4-Hydroxy-2,3,4,5-tetrahydrodipicolinate + H2O (R10147, EC 4.3.3.7). Catalysed by 4-hydroxy-tetrahydrodipicolinate synthase: dapA (K3169_08485), dapA (K3169_09435), K3169_12755.
- 3-Hydroxypimeloyl-CoA <=> 3-Oxopimeloyl-CoA. 3-Hydroxypimeloyl-CoA + NAD+ <=> 3-Oxopimeloyl-CoA + NADH + H+ (R05305, EC 1.1.1.35). Catalysed by 3-hydroxyacyl-CoA dehydrogenase / enoyl-CoA hydratase / 3-hydroxybutyryl-CoA epimerase / enoyl-CoA isomerase: fadB.
- 3-Oxopimeloyl-CoA <=> Glutaryl-CoA. 3-Oxopimeloyl-CoA + CoA <=> Glutaryl-CoA + Acetyl-CoA (R05586, EC 2.3.1.16). Catalysed by acetyl-CoA acyltransferase: fadA.
- Xanthine <=> Urate. Xanthine + NAD+ + H2O <=> Urate + NADH + H+ (R02103, EC 1.17.1.4). Catalysed by xanthine dehydrogenase YagR molybdenum-binding subunit: K3169_04315, K3169_15350, K3169_17145; xanthine dehydrogenase YagS FAD-binding subunit: K3169_04310, K3169_17140; xanthine dehydrogenase small subunit: xdhA (K3169_20800); xanthine dehydrogenase YagT iron-sulfur-binding subunit: K3169_04305, paoA (K3169_17135).
- 5-Hydroxyisourate <=> 5-Hydroxy-2-oxo-4-ureido-2,5-dihydro-1H-imidazole-5-carboxylate. 5-Hydroxyisourate + H2O <=> 5-Hydroxy-2-oxo-4-ureido-2,5-dihydro-1H-imidazole-5-carboxylate (R06601, EC 3.5.2.17). Catalysed by 5-hydroxyisourate hydrolase: uraH (K3169_20830), uraH (K3169_24765).
- (S)-Allantoin <=> Allantoate. (S)-Allantoin + H2O <=> Allantoate (R02425, EC 3.5.2.5). Catalysed by allantoinase: K3169_18275, puuE (K3169_20835).
- Allantoate <=> (S)-Ureidoglycolate + Urea. Allantoate + H2O <=> (S)-Ureidoglycolate + Urea (R02422, EC 3.5.3.4). Catalysed by allantoicase: alc (K3169_16235), alc (K3169_20845).
- Urea <=> HCO3- + Ammonia. Urea + 2 H2O <=> HCO3- + 2 Ammonia (R13420, EC 3.5.1.5). Catalysed by urease subunit alpha: ureC (K3169_03955); urease subunit beta: K3169_03960; urease subunit gamma: K3169_03975.
- Ammonia <=> L-Glutamine. ATP + L-Glutamate + Ammonia <=> ADP + Orthophosphate + L-Glutamine (R00253, EC 6.3.1.2). Catalysed by glutamine synthetase: glnA (K3169_01490), K3169_02175, K3169_02185, glnT (K3169_19195), K3169_21325.
- (S)-Allantoin <=> (R)(-)-Allantoin (R03925, EC 5.1.99.3). Catalysed by allantoin racemase: K3169_24925.
- Urate <=> 5-Hydroxyisourate. Urate + NADH + H+ + Oxygen <=> 5-Hydroxyisourate + NAD+ + H2O (R09514, EC 1.14.13.113). Catalysed by FAD-dependent urate hydroxylase: K3169_12955.
- Acrylic acid <=> Propenoyl-CoA. Acetyl-CoA + Acrylic acid <=> Acetate + Propenoyl-CoA (R05509, EC 2.8.3.12). Catalysed by glutaconate CoA-transferase, subunit B: K3169_06110.
- Acrylic acid <=> Acrylamide. Acrylic acid + Ammonia <=> Acrylamide + H2O (R05551, EC 3.5.1.4). Catalysed by amidase: K3169_01995, K3169_16720, K3169_19505.
- 3'-Phosphoadenylyl sulfate <=> Adenylyl sulfate. 3'-Phosphoadenylyl sulfate + H2O <=> Adenylyl sulfate + Orthophosphate (R00508, EC 3.1.3.7). Catalysed by 3'(2'), 5'-bisphosphate nucleotidase: cysQ (K3169_28055).
- O-Succinyl-L-homoserine + Hydrogen sulfide <=> L-Homocysteine + Succinate (R01288, EC 2.5.1.-). Catalysed by O-succinylhomoserine sulfhydrylase: K3169_09340.
- Thiosulfate <=> Sulfite. Thiosulfate + Cyanide ion <=> Sulfite + Thiocyanate (R01931, EC 2.8.1.1). Catalysed by thiosulfate/3-mercaptopyruvate sulfurtransferase: K3169_01625, rhdA (K3169_03590); thiosulfate sulfurtransferase: glpE (K3169_27515).
- D-Glucose 1-phosphate <=> UDP-glucose. UTP + D-Glucose 1-phosphate <=> Diphosphate + UDP-glucose (R00289, EC 2.7.7.9). Catalysed by UTP--glucose-1-phosphate uridylyltransferase: galU (K3169_16420).
- UDP-glucose <=> UDP-glucuronate. UDP-glucose + H2O + 2 NAD+ <=> UDP-glucuronate + 2 NADH + 2 H+ (R00286, EC 1.1.1.22). Catalysed by UDPglucose 6-dehydrogenase: K3169_26880.
- O-Phospho-L-serine <=> L-Serine. O-Phospho-L-serine + H2O <=> L-Serine + Orthophosphate (R00582, EC 3.1.3.3). Catalysed by phosphoserine phosphatase: serB (K3169_03575).
- (R)-Lactate <=> Pyruvate. (R)-Lactate + NAD+ <=> Pyruvate + NADH + H+ (R00704, EC 1.1.1.28). Catalysed by D-lactate dehydrogenase: K3169_22450.
- Ethanol <=> Acetaldehyde. Ethanol + NADP+ <=> Acetaldehyde + NADPH + H+ (R00746, EC 1.1.1.2). Catalysed by alcohol dehydrogenase (NADP+): K3169_18825.
- Ethanol <=> Acetaldehyde. Ethanol + NAD+ <=> Acetaldehyde + NADH + H+ (R00754, EC 1.1.1.1). Catalysed by S-(hydroxymethyl)glutathione dehydrogenase / alcohol dehydrogenase: K3169_08110; alcohol dehydrogenase: yiaY (K3169_06215).
- D-Fructose 1-phosphate <=> Glycerone phosphate. D-Fructose 1-phosphate <=> Glycerone phosphate + D-Glyceraldehyde (R02568, EC 4.1.2.13). Catalysed by fructose-bisphosphate aldolase, class II: fba.
- alpha-D-Glucose <=> beta-D-Glucose (R01602, EC 5.1.3.3). Catalysed by aldose 1-epimerase: K3169_16795, K3169_26015.
- beta-D-Glucose <=> D-Glucono-1,5-lactone. beta-D-Glucose + NAD+ <=> D-Glucono-1,5-lactone + NADH + H+ (R01520, EC 1.1.1.47). Catalysed by glucose 1-dehydrogenase: K3169_18235.
- D-Glucono-1,5-lactone <=> D-Gluconic acid. D-Glucono-1,5-lactone + H2O <=> D-Gluconic acid (R01519, EC 3.1.1.17). Catalysed by gluconolactonase: K3169_17605.
- beta-D-Glucose <=> D-Glucono-1,5-lactone. beta-D-Glucose + NADP+ <=> D-Glucono-1,5-lactone + NADPH + H+ (R01521, EC 1.1.1.47). Catalysed by glucose 1-dehydrogenase: K3169_18235.
- beta-D-Glucose <=> beta-D-Glucose 6-phosphate. ATP + beta-D-Glucose <=> ADP + beta-D-Glucose 6-phosphate (R01600, EC 2.7.1.2). Catalysed by glucokinase: K3169_07025.
- alpha-D-Glucose <=> alpha-D-Glucose 6-phosphate. ATP + alpha-D-Glucose <=> ADP + alpha-D-Glucose 6-phosphate (R01786, EC 2.7.1.2). Catalysed by glucokinase: K3169_07025.
- D-Glucose 1-phosphate <=> alpha-D-Glucose 6-phosphate (R00959, EC 5.4.2.2). Catalysed by phosphoglucomutase: pgm (K3169_15760); phosphomannomutase / phosphoglucomutase: K3169_00770.
- myo-Inositol <=> 2,4,6/3,5-Pentahydroxycyclohexanone. myo-Inositol + NAD+ <=> 2,4,6/3,5-Pentahydroxycyclohexanone + NADH + H+ (R01183, EC 1.1.1.18). Catalysed by myo-inositol 2-dehydrogenase / D-chiro-inositol 1-dehydrogenase: K3169_16290.
- 2,4,6/3,5-Pentahydroxycyclohexanone <=> 3D-3,5/4-Trihydroxycyclohexane-1,2-dione. 2,4,6/3,5-Pentahydroxycyclohexanone <=> 3D-3,5/4-Trihydroxycyclohexane-1,2-dione + H2O (R02782, EC 4.2.1.44). Catalysed by inosose dehydratase: iolE (K3169_16310).
- 3D-3,5/4-Trihydroxycyclohexane-1,2-dione <=> 5-Deoxy-D-glucuronate. 3D-3,5/4-Trihydroxycyclohexane-1,2-dione + H2O <=> 5-Deoxy-D-glucuronate (R08603, EC 3.7.1.22). Catalysed by 3D-(3,5/4)-trihydroxycyclohexane-1,2-dione acylhydrolase (decyclizing): iolD (K3169_16295).
- 5-Deoxy-D-glucuronate <=> 2-Deoxy-5-keto-D-gluconic acid (R08503, EC 5.3.1.30). Catalysed by 5-deoxy-glucuronate isomerase: iolB (K3169_16305).
- 2-Deoxy-5-keto-D-gluconic acid <=> 2-Deoxy-5-keto-D-gluconic acid 6-phosphate. 2-Deoxy-5-keto-D-gluconic acid + ATP <=> 2-Deoxy-5-keto-D-gluconic acid 6-phosphate + ADP (R05661, EC 2.7.1.92). Catalysed by 5-dehydro-2-deoxygluconokinase: iolC (K3169_16315).
- Pyridoxine <=> Pyridoxal. Pyridoxine + NADP+ <=> Pyridoxal + NADPH + H+ (R01708, EC 1.1.1.65). Catalysed by pyridoxine 4-dehydrogenase: K3169_10130.
- Pyridoxamine <=> Pyridoxal. Pyridoxamine + H2O + Oxygen <=> Pyridoxal + Ammonia + Hydrogen peroxide (R01710, EC 1.4.3.5). Catalysed by pyridoxamine 5'-phosphate oxidase: pdxH (K3169_23145).
- Pyridoxine <=> Pyridoxal. Pyridoxine + Oxygen <=> Pyridoxal + Hydrogen peroxide (R01711, EC 1.4.3.5). Catalysed by pyridoxamine 5'-phosphate oxidase: pdxH.
- L-Homoserine <=> O-Phospho-L-homoserine. ATP + L-Homoserine <=> ADP + O-Phospho-L-homoserine (R01771, EC 2.7.1.39). Catalysed by homoserine kinase type II: K3169_00425.
- O-Phospho-L-homoserine <=> L-Threonine. O-Phospho-L-homoserine + H2O <=> L-Threonine + Orthophosphate (R01466, EC 4.2.3.1). Catalysed by threonine synthase: thrC (K3169_07695).
- L-Threonine <=> Glycine. L-Threonine <=> Glycine + Acetaldehyde (R00751, EC 4.1.2.48). Catalysed by threonine aldolase: K3169_02520, ltaE (K3169_21410).
- L-Homoserine <=> L-Aspartate 4-semialdehyde. L-Homoserine + NAD+ <=> L-Aspartate 4-semialdehyde + NADH + H+ (R01773, EC 1.1.1.3). Catalysed by homoserine dehydrogenase: K3169_07690.
- L-Homoserine <=> L-Aspartate 4-semialdehyde. L-Homoserine + NADP+ <=> L-Aspartate 4-semialdehyde + NADPH + H+ (R01775, EC 1.1.1.3). Catalysed by homoserine dehydrogenase: K3169_07690.
- L-Homoserine <=> O-Succinyl-L-homoserine. Succinyl-CoA + L-Homoserine <=> CoA + O-Succinyl-L-homoserine (R01777, EC 2.3.1.46). Catalysed by homoserine O-acetyltransferase/O-succinyltransferase: K3169_01720, K3169_01835.
- (S)-Lactaldehyde <=> (S)-Lactate. (S)-Lactaldehyde + NAD+ + H2O <=> (S)-Lactate + NADH + H+ (R01446, EC 1.2.1.22). Catalysed by lactaldehyde dehydrogenase / glycolaldehyde dehydrogenase: aldA.
- L-Rhamnonate <=> 2-Dehydro-3-deoxy-L-rhamnonate. L-Rhamnonate <=> 2-Dehydro-3-deoxy-L-rhamnonate + H2O (R03774, EC 4.2.1.90). Catalysed by L-rhamnonate dehydratase: rhmD (K3169_10605).
- D-Mannonate <=> D-Fructuronate. D-Mannonate + NAD+ <=> D-Fructuronate + NADH + H+ (R02454, EC 1.1.1.57). Catalysed by fructuronate reductase: K3169_14820.
- Trimethylamine N-oxide <=> Dimethylamine. Trimethylamine N-oxide <=> Dimethylamine + Formaldehyde (R02512, EC 4.1.2.32). Catalysed by trimethylamine-oxide aldolase: K3169_15325.
- epsilon-Caprolactone <=> 6-Hydroxyhexanoic acid. epsilon-Caprolactone + H2O <=> 6-Hydroxyhexanoic acid (R03751, EC 3.1.1.17). Catalysed by gluconolactonase: K3169_17605.
- N-Succinyl-LL-2,6-diaminoheptanedioate <=> LL-2,6-Diaminoheptanedioate. N-Succinyl-LL-2,6-diaminoheptanedioate + H2O <=> Succinate + LL-2,6-Diaminoheptanedioate (R02734, EC 3.5.1.18). Catalysed by succinyl-diaminopimelate desuccinylase: dapE (K3169_07940), K3169_14855.
- LL-2,6-Diaminoheptanedioate <=> meso-2,6-Diaminoheptanedioate (R02735, EC 5.1.1.7). Catalysed by diaminopimelate epimerase: dapF (K3169_00625), dapF (K3169_11915), K3169_22840.
- meso-2,6-Diaminoheptanedioate <=> L-Lysine. meso-2,6-Diaminoheptanedioate <=> L-Lysine + CO2 (R00451, EC 4.1.1.20). Catalysed by diaminopimelate decarboxylase: lysA (K3169_00620).
- D-Fructose <=> D-Fructose 1-phosphate. Protein N(pi)-phospho-L-histidine + D-Fructose <=> Protein histidine + D-Fructose 1-phosphate (R03232, EC 2.7.1.202). Catalysed by fructose PTS system EIIBC or EIIC component: K3169_05245.
- 2-Carboxy-2,5-dihydro-5-oxofuran-2-acetate <=> 3-Carboxy-cis,cis-muconate (R03307, EC 5.5.1.2). Catalysed by 3-carboxy-cis,cis-muconate cycloisomerase: K3169_18980.
- 2-Carboxy-2,5-dihydro-5-oxofuran-2-acetate <=> 2-Oxo-2,3-dihydrofuran-5-acetate. 2-Carboxy-2,5-dihydro-5-oxofuran-2-acetate <=> 2-Oxo-2,3-dihydrofuran-5-acetate + CO2 (R03470, EC 4.1.1.44). Catalysed by 4-carboxymuconolactone decarboxylase: K3169_10150, K3169_10375, K3169_16150, K3169_17160, pcaC (K3169_18970).
- 3-Hydroxy-3-(4-methylpent-3-en-1-yl)glutaryl-CoA <=> 7-Methyl-3-oxo-6-octenoyl-CoA. 3-Hydroxy-3-(4-methylpent-3-en-1-yl)glutaryl-CoA <=> 7-Methyl-3-oxo-6-octenoyl-CoA + Acetate (R08090, EC 4.1.3.4). Catalysed by hydroxymethylglutaryl-CoA lyase: K3169_10060, K3169_14585.
- 7-Methyl-3-oxo-6-octenoyl-CoA <=> 5-Methylhex-4-enoyl-CoA + Acetyl-CoA. 7-Methyl-3-oxo-6-octenoyl-CoA + CoA <=> 5-Methylhex-4-enoyl-CoA + Acetyl-CoA (R08091, EC 2.3.1.16). Catalysed by acetyl-CoA acyltransferase: fadA.
- (2E)-5-Methylhexa-2,4-dienoyl-CoA <=> 3-Hydroxy-5-methylhex-4-enoyl-CoA. (2E)-5-Methylhexa-2,4-dienoyl-CoA + H2O <=> 3-Hydroxy-5-methylhex-4-enoyl-CoA (R08093, EC 4.2.1.17). Catalysed by enoyl-CoA hydratase: K3169_16630; 3-hydroxyacyl-CoA dehydrogenase / enoyl-CoA hydratase / 3-hydroxybutyryl-CoA epimerase / enoyl-CoA isomerase: fadB.
- 3-Hydroxy-5-methylhex-4-enoyl-CoA <=> 5-Methyl-3-oxo-4-hexenoyl-CoA. 3-Hydroxy-5-methylhex-4-enoyl-CoA + NAD+ <=> 5-Methyl-3-oxo-4-hexenoyl-CoA + NADH + H+ (R08094, EC 1.1.1.35). Catalysed by 3-hydroxyacyl-CoA dehydrogenase / enoyl-CoA hydratase / 3-hydroxybutyryl-CoA epimerase / enoyl-CoA isomerase: fadB.
- 5-Methyl-3-oxo-4-hexenoyl-CoA <=> 3-Methylcrotonyl-CoA. 5-Methyl-3-oxo-4-hexenoyl-CoA + CoA <=> 3-Methylcrotonyl-CoA + Acetyl-CoA (R08095, EC 2.3.1.16). Catalysed by acetyl-CoA acyltransferase: fadA.
- O-Phospho-L-serine <=> 3-Phosphonooxypyruvate. O-Phospho-L-serine + 2-Oxoglutarate <=> 3-Phosphonooxypyruvate + L-Glutamate (R04173, EC 2.6.1.52). Catalysed by phosphoserine aminotransferase: serC (K3169_22170).
- 2,3,4,5-Tetrahydrodipicolinate <=> (2S,4S)-4-Hydroxy-2,3,4,5-tetrahydrodipicolinate. 2,3,4,5-Tetrahydrodipicolinate + NAD+ + H2O <=> (2S,4S)-4-Hydroxy-2,3,4,5-tetrahydrodipicolinate + NADH + H+ (R04198, EC 1.17.1.8). Catalysed by 4-hydroxy-tetrahydrodipicolinate reductase: dapB (K3169_25310).
- 2,3,4,5-Tetrahydrodipicolinate <=> (2S,4S)-4-Hydroxy-2,3,4,5-tetrahydrodipicolinate. 2,3,4,5-Tetrahydrodipicolinate + NADP+ + H2O <=> (2S,4S)-4-Hydroxy-2,3,4,5-tetrahydrodipicolinate + NADPH + H+ (R04199, EC 1.17.1.8). Catalysed by 4-hydroxy-tetrahydrodipicolinate reductase: dapB.
- 3-Chloro-cis,cis-muconate <=> Protoanemonin. 3-Chloro-cis,cis-muconate <=> Protoanemonin + Hydrochloric acid + CO2 (R05390, EC 5.5.1.1). Catalysed by muconate cycloisomerase: K3169_12825.
- 2,3,4,5-Tetrahydrodipicolinate <=> N-Succinyl-2-L-amino-6-oxoheptanedioate. Succinyl-CoA + 2,3,4,5-Tetrahydrodipicolinate + H2O <=> CoA + N-Succinyl-2-L-amino-6-oxoheptanedioate (R04365, EC 2.3.1.117). Catalysed by 2,3,4,5-tetrahydropyridine-2,6-dicarboxylate N-succinyltransferase: dapD (K3169_07960).
- N-Succinyl-LL-2,6-diaminoheptanedioate <=> N-Succinyl-2-L-amino-6-oxoheptanedioate. N-Succinyl-LL-2,6-diaminoheptanedioate + 2-Oxoglutarate <=> N-Succinyl-2-L-amino-6-oxoheptanedioate + L-Glutamate (R04475, EC 2.6.1.17). Catalysed by acetylornithine/N-succinyldiaminopimelate aminotransferase: K3169_16940; N-succinyldiaminopimelate aminotransferase: dapC (K3169_07975).
- Chloroacetaldehyde <=> Chloroacetic acid. Chloroacetaldehyde + NAD+ + H2O <=> Chloroacetic acid + NADH + H+ (R05286, EC 1.2.1.3). Catalysed by aldehyde dehydrogenase (NAD+): K3169_17570, K3169_24310, K3169_26030.
- Chloroacetic acid <=> Glycolate. Chloroacetic acid + H2O <=> Glycolate + Hydrochloric acid (R05287, EC 3.8.1.2). Catalysed by 2-haloacid dehalogenase: K3169_17545, K3169_26040.
- 4-Methylmuconolactone <=> 3-Methyl-cis,cis-hexadienedioate (R05300, EC 5.5.1.1). Catalysed by muconate cycloisomerase: K3169_12825.
- trans-3-Chloro-2-propene-1-ol <=> trans-3-Chloroallyl aldehyde. trans-3-Chloro-2-propene-1-ol + NAD+ <=> trans-3-Chloroallyl aldehyde + NADH + H+ (R05233, EC 1.1.1.1). Catalysed by S-(hydroxymethyl)glutathione dehydrogenase / alcohol dehydrogenase: K3169_08110; alcohol dehydrogenase: yiaY.
- trans-3-Chloroallyl aldehyde <=> trans-3-Chloroacrylic acid. trans-3-Chloroallyl aldehyde + H2O <=> trans-3-Chloroacrylic acid + 2 H+ (R05237, EC 1.2.1.3). Catalysed by aldehyde dehydrogenase (NAD+): K3169_17570, K3169_24310, K3169_26030.
- cis-3-Chloro-2-propene-1-ol <=> cis-3-Chloroallyl aldehyde. cis-3-Chloro-2-propene-1-ol + NAD+ <=> cis-3-Chloroallyl aldehyde + NADH + H+ (R05234, EC 1.1.1.1). Catalysed by S-(hydroxymethyl)glutathione dehydrogenase / alcohol dehydrogenase: K3169_08110; alcohol dehydrogenase: yiaY.
- cis-3-Chloroallyl aldehyde <=> cis-3-Chloroacrylic acid. cis-3-Chloroallyl aldehyde + H2O <=> cis-3-Chloroacrylic acid + 2 H+ (R05238, EC 1.2.1.3). Catalysed by aldehyde dehydrogenase (NAD+): K3169_17570, K3169_24310, K3169_26030.
- Benzoylacetyl-CoA <=> Benzoyl-CoA. Benzoylacetyl-CoA + CoA <=> Benzoyl-CoA + Acetyl-CoA (R05506, EC 2.3.1.16). Catalysed by acetyl-CoA acyltransferase: fadA.
- Urea-1-carboxylate <=> CO2. Urea-1-carboxylate + H2O <=> 2 CO2 + 2 Ammonia (R00005, EC 3.5.1.54). Catalysed by allophanate hydrolase: atzF (K3169_06470).
- D-Mannonate <=> 2-Dehydro-3-deoxy-D-gluconate. D-Mannonate <=> 2-Dehydro-3-deoxy-D-gluconate + H2O (R05606, EC 4.2.1.8). Catalysed by mannonate dehydratase: uxuA (K3169_14825); mannonate dehydratase: K3169_14805.
- Trimethylamine N-oxide <=> Trimethylamine. Trimethylamine + NADPH + H+ + Oxygen <=> Trimethylamine N-oxide + NADP+ + H2O (R05623, EC 1.14.13.148). Catalysed by trimethylamine monooxygenase: K3169_15320.
- N-Cyclohexylformamide <=> Cyclohexyl isocyanide. N-Cyclohexylformamide <=> Cyclohexyl isocyanide + H2O (R05771, EC 4.2.1.103). Catalysed by cyclohexyl-isocyanide hydratase: K3169_11360.
- 1-Hydroxymethylnaphthalene <=> 1-Naphthaldehyde. 1-Hydroxymethylnaphthalene + NAD+ <=> 1-Naphthaldehyde + NADH + H+ (R06917, EC 1.1.1.1). Catalysed by S-(hydroxymethyl)glutathione dehydrogenase / alcohol dehydrogenase: K3169_08110; alcohol dehydrogenase: yiaY.
- (2-Naphthyl)methanol <=> 2-Naphthaldehyde. (2-Naphthyl)methanol + NAD+ <=> 2-Naphthaldehyde + NADH + H+ (R06927, EC 1.1.1.1). Catalysed by S-(hydroxymethyl)glutathione dehydrogenase / alcohol dehydrogenase: K3169_08110; alcohol dehydrogenase: yiaY.
- 2-Phenylacetamide <=> Phenylacetic acid. 2-Phenylacetamide + H2O <=> Phenylacetic acid + Ammonia (R02540, EC 3.5.1.4). Catalysed by amidase: K3169_01995, K3169_16720, K3169_19505.
- Phenylacetonitrile <=> Phenylacetic acid. Phenylacetonitrile + 2 H2O <=> Phenylacetic acid + Ammonia (R07855, EC 3.5.5.1). Catalysed by nitrilase: K3169_15530, K3169_18465.
- Benzonitrile <=> Benzoate. Benzonitrile + 2 H2O <=> Benzoate + Ammonia (R05591, EC 3.5.5.1). Catalysed by nitrilase: K3169_15530, K3169_18465.
- Benzamide <=> Benzoate. Benzamide + H2O <=> Benzoate + Ammonia (R05590, EC 3.5.1.4). Catalysed by amidase: K3169_01995, K3169_16720, K3169_19505.
- Trinitrotoluene <=> 4-Hydroxylamino-2,6-dinitrotoluene. Trinitrotoluene + 2 NADPH + 2 H+ <=> 4-Hydroxylamino-2,6-dinitrotoluene + 2 NADP+ + H2O (R08014, EC 1.-.-.-). Catalysed by N-ethylmaleimide reductase: K3169_10585, K3169_11930, K3169_24500.
- Trinitrotoluene <=> 4-Hydroxylamino-2,6-dinitrotoluene. Trinitrotoluene + 2 NADH + 2 H+ <=> 4-Hydroxylamino-2,6-dinitrotoluene + 2 NAD+ + H2O (R08017, EC 1.-.-.-). Catalysed by N-ethylmaleimide reductase: K3169_10585, K3169_11930, K3169_24500.
- Trinitrotoluene <=> 2-Hydroxylamino-4,6-dinitrotoluene. Trinitrotoluene + 2 NADH + 2 H+ <=> 2-Hydroxylamino-4,6-dinitrotoluene + 2 NAD+ + H2O (R08042, EC 1.-.-.-). Catalysed by N-ethylmaleimide reductase: K3169_10585, K3169_11930, K3169_24500.
- 3-Fluoro-cis,cis-muconate <=> 4-Fluoromuconolactone (R08116, EC 5.5.1.1). Catalysed by muconate cycloisomerase: K3169_12825.
- L-Fucose <=> L-Fucono-1,5-lactone. L-Fucose + NAD+ <=> L-Fucono-1,5-lactone + NADH + H+ (R08926, EC 1.1.1.122). Catalysed by D-threo-aldose 1-dehydrogenase: K3169_25460.
- 1D-chiro-Inositol <=> 1-Keto-D-chiro-inositol. 1D-chiro-Inositol + NAD+ <=> 1-Keto-D-chiro-inositol + NADH + H+ (R09951, EC 1.1.1.369). Catalysed by myo-inositol 2-dehydrogenase / D-chiro-inositol 1-dehydrogenase: K3169_16290.
- Methanesulfonic acid <=> Sulfite. Methanesulfonic acid + Reduced FMN + Oxygen <=> FMN + Sulfite + H2O + Formaldehyde (R10206, EC 1.14.14.34, 1.14.14.5). Catalysed by FMN reductase: ssuE (K3169_20130); alkanesulfonate monooxygenase: ssuD (K3169_11205), K3169_19355.
- Furfural <=> 2-Furoate. Furfural + H2O + Oxygen <=> 2-Furoate + Hydrogen peroxide (R10212). Catalysed by 5-(hydroxymethyl)furfural/furfural oxidase: K3169_17575.
- 5-Hydroxymethyl-2-furaldehyde <=> 2,5-Furandicarboxylate. 5-Hydroxymethyl-2-furaldehyde + 3 Oxygen + 2 H2O <=> 2,5-Furandicarboxylate + 3 Hydrogen peroxide (R10858, EC 1.1.3.47). Catalysed by 5-(hydroxymethyl)furfural/furfural oxidase: K3169_17575.
- Oxamate <=> Ammonia + Oxalate. Oxamate + H2O <=> Oxalate + Ammonia (R11617, EC 3.5.1.126). Catalysed by oxamate amidohydrolase: K3169_27630.
- 3,24-Dioxocholest-4-en-26-oyl-CoA <=> 3-Oxochol-4-en-24-oyl-CoA. 3,24-Dioxocholest-4-en-26-oyl-CoA + CoA <=> 3-Oxochol-4-en-24-oyl-CoA + Propanoyl-CoA (R13467, EC 2.3.1.16). Catalysed by acetyl-CoA acyltransferase: fadA.
- 3,22-Dioxochol-4-en-24-oyl-CoA <=> 3-Oxopregnene-20-carboxyl-CoA. 3,22-Dioxochol-4-en-24-oyl-CoA + CoA <=> 3-Oxopregnene-20-carboxyl-CoA + Acetyl-CoA (R13471, EC 2.3.1.16). Catalysed by acetyl-CoA acyltransferase: fadA.
- 3-[(3aS,4S,5R,7aS)-5-Hydroxy-7a-methyl-1-oxooctahydro-1H-inden-4-yl]-3-oxopropanoyl-CoA <=> (3aS,4S,5R,7aS)-5-Hydroxy-7a-methyl-1-oxooctahydro-1H-indene-4-carboxyl-CoA + Acetyl-CoA. 3-[(3aS,4S,5R,7aS)-5-Hydroxy-7a-methyl-1-oxooctahydro-1H-inden-4-yl]-3-oxopropanoyl-CoA + CoA <=> (3aS,4S,5R,7aS)-5-Hydroxy-7a-methyl-1-oxooctahydro-1H-indene-4-carboxyl-CoA + Acetyl-CoA (R13479, EC 2.3.1.16). Catalysed by acetyl-CoA acyltransferase: fadA.
- 9-Carboxy-6-methyl-3,7-dioxononanoyl-CoA <=> 7-Carboxy-4-methyl-5-oxoheptanoyl-CoA. 9-Carboxy-6-methyl-3,7-dioxononanoyl-CoA + CoA <=> 7-Carboxy-4-methyl-5-oxoheptanoyl-CoA + Acetyl-CoA (R13483, EC 2.3.1.16). Catalysed by acetyl-CoA acyltransferase: fadA.
- Guanidine <=> Carboxyguanidine. ATP + Guanidine + HCO3- <=> ADP + Orthophosphate + Carboxyguanidine (R13626, EC 6.3.4.26). Catalysed by urea/guanidine carboxylase: K3169_06475.
- Carboxyguanidine <=> Urea-1-carboxylate. Carboxyguanidine + H2O <=> Urea-1-carboxylate + Ammonia (R13628, EC 3.5.1.140). Catalysed by carboxyguanidine deiminase: K3169_06485; carboxyguanidine deiminase: K3169_06480.

Other genes on the map:
- fdx (K3169_07400): ISC system 2Fe-2S type ferredoxin [K04755]
- sfnG (K3169_15540): dimethyl sulfone monooxygenase SfnG [K17228; EC 1.14.14.35]

Modules complete in this genome:
- Pentose phosphate pathway (Pentose phosphate cycle) (M00004)
- Pentose phosphate pathway, oxidative phase, glucose-6P => ribulose-5P (M00006)
- Pentose phosphate pathway, non-oxidative phase, fructose-6P => ribose-5P (M00007)
- Entner-Doudoroff pathway, glucose-6P => glyceraldehyde-3P + pyruvate (M00008)
- Assimilatory sulfate reduction, sulfate => H2S (M00176)
- Nicotinate degradation, nicotinate => fumarate (M00622)
- Lysine degradation, bacteria, L-lysine => glutarate => succinate/acetyl-CoA (M00957)
- Methylcitrate cycle (M00982)

Related pathways:
- Glycolysis / Gluconeogenesis; Citrate cycle (TCA cycle); Pentose phosphate pathway; Fructose and mannose metabolism; Ascorbate and aldarate metabolism; Purine metabolism; Glycine, serine and threonine metabolism; Lysine biosynthesis; Lysine degradation; Tyrosine metabolism; Phenylalanine metabolism; Chlorocyclohexane and chlorobenzene degradation; Benzoate degradation; Fluorobenzoate degradation; Furfural degradation; Phosphonate and phosphinate metabolism; Inositol phosphate metabolism; Pyruvate metabolism; Toluene degradation; Chloroalkane and chloroalkene degradation; Naphthalene degradation; Aminobenzoate degradation; Glyoxylate and dicarboxylate metabolism; Nitrotoluene degradation; Styrene degradation; Methane metabolism; Carbon fixation by Calvin cycle; Other carbon fixation pathways; Vitamin B6 metabolism; Nicotinate and nicotinamide metabolism; Atrazine degradation; Limonene degradation; Pinene, camphor and geraniol degradation; Nitrogen metabolism; Sulfur metabolism; Caprolactam degradation
